Purine and Pyrimidine Biosynthesis in Delftia acidovorans SPH 1
Subsystem of EMBL GEMs Delftia acidovorans SPH 1, a genome-scale metabolic model of Delftia acidovorans SPH 1. It holds 26 reactions and 27 genes.
The model file names no subsystems; reactions are grouped by the subsystem or pathway that their identifiers have in BiGG, VMH, KEGG or MetaCyc, so a group may be only a fragment of its pathway.

1. Phosphoribosylaminoimidazole carboxylase (mutase rxn) (AIRC3), EC 5.4.99.18
   5-amino-1-(5-phospho-D-ribosyl)imidazole-4-carboxylate <=> 5-phosphoribosyl-5-carboxyaminoimidazole  (cytosol)
   Genes: WP_012202922.1

2. Aspartate carbamoyltransferase (ASPCT), EC 2.1.3.2
   L-Aspartate + Carbamoyl phosphate => N-Carbamoyl-L-aspartate + H+ + Phosphate  (cytosol)
   Genes: WP_012203510.1

3. Dihydroorotase (DHORTS), EC 3.5.2.3
   (S)-Dihydroorotate + H2O <=> N-Carbamoyl-L-aspartate + H+  (cytosol)
   Genes: WP_012203315.1 or WP_012203511.1

4. CTP synthase (glutamine) (CTPS2), EC 6.3.4.2
   ATP + L-Glutamine + H2O + UTP => ADP + CTP + L-Glutamate + 2 H+ + Phosphate  (cytosol)
   Genes: WP_012206904.1

5. Dihydoorotic acid dehydrogenase (quinone8) (DHORD2)
   (S)-Dihydroorotate + Ubiquinone-8 => Orotate + Ubiquinol-8  (cytosol)
   Genes: WP_012205813.1

6. Orotate phosphoribosyltransferase (ORPT), EC 2.4.2.10
   Orotidine 5'-phosphate + Diphosphate <=> Orotate + 5-Phospho-alpha-D-ribose 1-diphosphate  (cytosol)
   Genes: WP_013800211.1

7. Glutamine phosphoribosyldiphosphate amidotransferase (GLUPRT), EC 2.4.2.14
   L-Glutamine + H2O + 5-Phospho-alpha-D-ribose 1-diphosphate => L-Glutamate + Diphosphate + 5-Phospho-beta-D-ribosylamine  (cytosol)
   Genes: WP_012206568.1

8. Phosphoribosylglycinamide synthase (PRAGSr), EC 6.3.4.13
   ATP + Glycine + 5-Phospho-beta-D-ribosylamine <=> ADP + N1-(5-Phospho-D-ribosyl)glycinamide + H+ + Phosphate  (cytosol)
   Genes: WP_012205358.1

9. Phosphoribosylglycinamide formyltransferase (GARFT), EC 2.1.2.2
   10-Formyltetrahydrofolate + N1-(5-Phospho-D-ribosyl)glycinamide <=> N2-Formyl-N1-(5-phospho-D-ribosyl)glycinamide + H+ + 5,6,7,8-Tetrahydrofolate  (cytosol)
   Genes: WP_012206544.1 or WP_012207170.1

10. Phosphoribosylformylglycinamidine synthase (PRFGS), EC 6.3.5.3
   ATP + N2-Formyl-N1-(5-phospho-D-ribosyl)glycinamide + L-Glutamine + H2O => ADP + 2-(Formamido)-N1-(5-phospho-D-ribosyl)acetamidine + L-Glutamate + H+ + Phosphate  (cytosol)
   Genes: WP_043782486.1

11. Phosphoribosylaminoimidazole synthase (PRAIS), EC 6.3.3.1
   ATP + 2-(Formamido)-N1-(5-phospho-D-ribosyl)acetamidine => ADP + 5-amino-1-(5-phospho-D-ribosyl)imidazole + 2 H+ + Phosphate  (cytosol)
   Genes: WP_012204108.1

12. Phosphoribosylaminoimidazole carboxylase (AIRC2), EC 6.3.4.18
   5-amino-1-(5-phospho-D-ribosyl)imidazole + ATP + Bicarbonate => 5-phosphoribosyl-5-carboxyaminoimidazole + ADP + H+ + Phosphate  (cytosol)
   Genes: WP_012202921.1

13. Phosphoribosylaminoimidazolecarboxamide formyltransferase (AICART), EC 2.1.2.3
   10-Formyltetrahydrofolate + 5-Amino-1-(5-Phospho-D-ribosyl)imidazole-4-carboxamide <=> 5-Formamido-1-(5-phospho-D-ribosyl)imidazole-4-carboxamide + 5,6,7,8-Tetrahydrofolate  (cytosol)
   Genes: WP_012203494.1

14. IMP cyclohydrolase (IMPC), EC 3.5.4.10
   H2O + IMP <=> 5-Formamido-1-(5-phospho-D-ribosyl)imidazole-4-carboxamide  (cytosol)
   Genes: WP_012203494.1

15. GAR transformylase-T (GART), EC 2.1.2.-
   ATP + Formate + N1-(5-Phospho-D-ribosyl)glycinamide => ADP + N2-Formyl-N1-(5-phospho-D-ribosyl)glycinamide + H+ + Phosphate  (cytosol)
   Genes: WP_012207051.1

16. Dihydroorotic acid (menaquinone-8) (DHORD5)
   (S)-Dihydroorotate + Menaquinone 8 => Menaquinol 8 + Orotate  (cytosol)
   Genes: WP_012205813.1

17. Dihydoorotic acid dehydrogenase  irreversible (DHORDi), EC 1.3.99.11
   (S)-Dihydroorotate + O2 => Hydrogen peroxide + Orotate  (cytosol)
   Genes: WP_012205813.1

18. Orotidine-5'-phosphate decarboxylase (OMPDC), EC 4.1.1.23
   H+ + Orotidine 5'-phosphate => CO2 + UMP  (cytosol)
   Genes: WP_012202756.1

19. Phosphoribosylaminoimidazolesuccinocarboxamide synthase (PRASCSi), EC 6.3.2.6
   5-amino-1-(5-phospho-D-ribosyl)imidazole-4-carboxylate + L-Aspartate + ATP => (S)-2-[5-Amino-1-(5-phospho-D-ribosyl)imidazole-4-carboxamido]succinate + ADP + H+ + Phosphate  (cytosol)
   Genes: WP_012202931.1

20. Adenylosuccinate lyase (ADSL2r), EC 4.3.2.2
   (S)-2-[5-Amino-1-(5-phospho-D-ribosyl)imidazole-4-carboxamido]succinate <=> 5-Amino-1-(5-Phospho-D-ribosyl)imidazole-4-carboxamide + Fumarate  (cytosol)
   Genes: WP_043780606.1

21. Adenylsuccinate lyase (ADSL1r), EC 4.3.2.2
   N6-(1,2-Dicarboxyethyl)-AMP <=> AMP + Fumarate  (cytosol)
   Genes: WP_043780606.1

22. Adenylosuccinate synthase (ADSS), EC 6.3.4.4
   L-Aspartate + GTP + IMP => N6-(1,2-Dicarboxyethyl)-AMP + GDP + 2 H+ + Phosphate  (cytosol)
   Genes: WP_012206808.1

23. GMP reductase (GMPR), EC 1.7.1.7
   GMP + 2 H+ + Nicotinamide adenine dinucleotide phosphate - reduced => IMP + Nicotinamide adenine dinucleotide phosphate + Ammonium  (cytosol)
   Genes: WP_012207130.1

24. IMP dehydrogenase (IMPD), EC 1.1.1.205
   H2O + IMP + Nicotinamide adenine dinucleotide => H+ + Nicotinamide adenine dinucleotide - reduced + Xanthosine 5'-phosphate  (cytosol)
   Genes: WP_012203832.1 or WP_012204294.1 or WP_012204852.1 or WP_012206758.1

25. GMP synthase (GMPS), EC 6.3.5.2
   ATP + Ammonium + Xanthosine 5'-phosphate => AMP + GMP + 2 H+ + Diphosphate  (cytosol)
   Genes: WP_012205543.1

26. GMP synthase (GMPS2), EC 6.3.5.2
   ATP + L-Glutamine + H2O + Xanthosine 5'-phosphate => AMP + L-Glutamate + GMP + 2 H+ + Diphosphate  (cytosol)
   Genes: WP_012205543.1 or WP_043783394.1